HepG2 (SysBioChalmers/EnzymeConstrained_humanModels): Biotin metabolism
Organism: an organism or community that the file does not name
9 reactions and 4 genes.

1. HMR_7662, EC 3.5.1.12
   biocytin + H2O → biotin + lysine  (nucleus)
   Genes: BTD

2. HMR_7663, EC 3.5.1.12
   biocytin + H2O → biotin + lysine  (extracellular)
   Genes: BTD

3. HMR_7661, EC 3.5.1.12
   biocytin + H2O → biotin + lysine  (cytosol)
   Genes: BTD

4. HMR_7668, EC 6.3.4.9, 6.3.4.10, 6.3.4.11, 6.3.4.15
   ATP + biotin → biotinyl-5-AMP + PPi  (cytosol)
   Genes: HLCS

5. HMR_7670, EC 6.3.4.9, 6.3.4.10, 6.3.4.11, 6.3.4.15
   apoC-lys + biotinyl-5-AMP → AMP + apoC-lys_btn  (cytosol)
   Genes: HLCS

6. HMR_7671, EC 3.4.-.-
   apoC-lys_btn + H2O → m00185c + biocytin  (cytosol)

7. HMR_7669
   m00185c + lysine → apoC-lys + H2O  (cytosol)

8. HMR_7672, EC 6.3.4.14
   apoC-lys_btn + ATP + HCO3- → ADP + carboxybiotin-carboxyl-carrier + Pi  (cytosol)
   Genes: ACACB or ENSG00000132142

9. HMR_7673, EC 6.4.1.2
   acetyl-CoA + carboxybiotin-carboxyl-carrier + H+ → apoC-lys_btn + malonyl-CoA  (cytosol)
   Genes: ACACB or ENSG00000132142

Genes: BTD, HLCS, ACACB, ENSG00000132142